Organism: Mus musculus
Category: Metabolic

Reactions and transport
1. NADH + Dihydroxyacetone phosphate + Hydrogen Ion => NAD + Glycerol 3-phosphate; catalysed by Glycerol-3-phosphate dehydrogenase [NAD(+)], cytoplasmic (Gpd1)
2. Decanoyl-CoA + Glycerol 3-phosphate => Coenzyme A + LPA(10:0/0:0); catalysed by Glycerol-3-phosphate acyltransferase 1, mitochondrial (Gpam)
3. Transport: LPA(10:0/0:0) [Mitochondrial Outer Membrane] => LPA(10:0/0:0) [Endoplasmic Reticulum Membrane]
4. LPA(10:0/0:0) + Tetradecanoyl-CoA => Coenzyme A + PA(10:0/14:0); catalysed by 1-acyl-sn-glycerol-3-phosphate acyltransferase beta (Agpat2)
5. PA(10:0/14:0) + Water => DG(10:0/14:0/0:0) + Phosphate; catalysed by Phosphatidate phosphatase LPIN1 (Lpin1)
6. DG(10:0/14:0/0:0) + Isooctadecanoyl-CoA => Coenzyme A + TG(10:0/14:0/i-18:0); catalysed by Diacylglycerol O-acyltransferase 1 (Dgat1)

Linked pathways
Glycolysis via Dihydroxyacetone phosphate

Proteins
Diacylglycerol O-acyltransferase 1 (Dgat1, Q9Z2A7); Glycerol-3-phosphate acyltransferase 1, mitochondrial (Gpam, Q61586); Phosphatidate phosphatase LPIN1 (Lpin1, Q91ZP3); 1-acyl-sn-glycerol-3-phosphate acyltransferase beta (Agpat2, Q8K3K7); Glycerol-3-phosphate dehydrogenase [NAD(+)], cytoplasmic (Gpd1, P13707)

Metabolites
Coenzyme A; DG(10:0/14:0/0:0); Decanoyl-CoA; Dihydroxyacetone phosphate; Glycerol 3-phosphate; Hydrogen Ion; Isooctadecanoyl-CoA; LPA(10:0/0:0); NAD; NADH; PA(10:0/14:0); Phosphate; TG(10:0/14:0/i-18:0); Tetradecanoyl-CoA; Water

Summary
A triglyceride (TG, triacylglycerol, TAG, or triacylglyceride) is an ester derived from glycerol and three fatty acids. Triglycerides are the main constituents of body fat in humans and other animals, as well as vegetable fat. They are also present in the blood to enable the bidirectional transference of adipose fat and blood glucose from the liver, and are a major component of human skin oils (Wikipedia). De novo biosynthesis of triglycerides is also known as the phosphatidic acid pathway, and it is mainly associated with the liver and adipose tissue. All membrane-localized enzymes are coloured dark green in the image. First, dihydroxyacetone phosphate (or glycerone phosphate) from glycolysis is used by the cytosolic enzyme glycerol-3-phosphate dehydrogenase [NAD(+)] to synthesize sn-glycerol 3-phosphate. Second, the mitochondrial outer membrane enzyme glycerol-3-phosphate acyltransferase esterifies an acyl-group to the sn-1 position of sn-glycerol 3-phosphate to form 1-acyl-sn-glycerol 3-phosphate (lysophosphatidic acid or LPA). The next three steps are localized to the endoplasmic reticulum membrane. The enzyme 1-acyl-sn-glycerol-3-phosphate acyltransferase converts LPA into phosphatidic acid (1,2-diacyl-sn-glycerol 3-phosphate) by esterifying an acyl-group to the sn-2 position of the glycerol backbone. Next, magnesium-dependent phosphatidate phosphatase catalyzes the conversion of phosphatidic acid into diacylglycerol. Last, the enzyme diacylglycerol O-acyltransferase synthesizes triacylglycerol from diacylglycerol and a fatty acyl-CoA.

Pathway: De Novo Triacylglycerol Biosynthesis TG(10:0/14:0/i-18:0) (SMP0101302, PW102342)